One subsystem of AGORA2 Carnobacterium maltaricum DSM 20342, a genome-scale metabolic model of Carnobacterium maltaricum DSM 20342, version 2.01: 11 reactions and 12 genes.
Reactions are grouped by the subsystem they have in other AGORA2 strains.

1. adenylsuccinate lyase, EC 4.3.2.2
   N6-(1,2-Dicarboxyethyl)-AMP <=> AMP + Fumarate  (cytoplasm)
   Genes: BR77_RS07035

2. adenylosuccinate lyase, EC 4.3.2.2
   (S)-2-[5-Amino-1-(5-phospho-D-ribosyl)imidazole-4-carboxamido]succinate <=> 5-Amino-1-(5-Phospho-D-ribosyl)imidazole-4-carboxamide + Fumarate  (cytoplasm)
   Genes: BR77_RS07035

3. Phosphoribosylaminoimidazolecarboxamide Formyltransferase, EC 2.1.2.3
   10-Formyltetrahydrofolate + 5-Amino-1-(5-Phospho-D-ribosyl)imidazole-4-carboxamide <=> 5-Formamido-1-(5-phospho-D-ribosyl)imidazole-4-carboxamide + 5,6,7,8-Tetrahydrofolate  (cytoplasm)
   Genes: BR77_RS15365 and BR77_RS15365

4. IMP Cyclohydrolase, EC 2.1.2.3, 3.5.4.10
   H2O + IMP <=> 5-Formamido-1-(5-phospho-D-ribosyl)imidazole-4-carboxamide  (cytoplasm)
   Genes: BR77_RS15365 and BR77_RS15365

5. Glutamine Phosphoribosyldiphosphate Amidotransferase, EC 2.4.2.14
   L-glutamine + H2O + 5-Phospho-alpha-D-ribose 1-diphosphate => L-glutamate + Diphosphate + 5-Phospho-beta-D-ribosylamine  (cytoplasm)
   Genes: BR77_RS15350

6. phosphoribosylglycinamide synthetase, EC 6.3.4.13
   ATP + Glycine + 5-Phospho-beta-D-ribosylamine => ADP + N1-(5-Phospho-D-ribosyl)glycinamide + H+ + phosphate  (cytoplasm)
   Genes: BR77_RS15370

7. phosphoribosylglycinamide formyltransferase, irreversible, EC 2.1.2.2
   10-Formyltetrahydrofolate + N1-(5-Phospho-D-ribosyl)glycinamide => N2-Formyl-N1-(5-phospho-D-ribosyl)glycinamide + H+ + 5,6,7,8-Tetrahydrofolate  (cytoplasm)
   Genes: BR77_RS15360

8. Phosphoribosylformylglycinamidine Synthase, EC 6.3.5.3
   ATP + N2-Formyl-N1-(5-phospho-D-ribosyl)glycinamide + L-glutamine + H2O => ADP + 2-(Formamido)-N1-(5-phospho-D-ribosyl)acetamidine + L-glutamate + H+ + phosphate  (cytoplasm)
   Genes: BR77_RS15340 and BR77_RS15335 and BR77_RS15345

9. phosphoribosylaminoimidazole synthase, EC 6.3.3.1
   ATP + 2-(Formamido)-N1-(5-phospho-D-ribosyl)acetamidine => ADP + 5-amino-1-(5-phospho-D-ribosyl)imidazole + 2 H+ + phosphate  (cytoplasm)
   Genes: BR77_RS15355

10. Phosphoribosylaminoimidazole carboxylase, EC 4.1.1.21
   5-amino-1-(5-phospho-D-ribosyl)imidazole + ATP + Bicarbonate => 5-amino-1-(5-phospho-D-ribosyl)imidazole-4-carboxylate + ADP + H+ + phosphate  (cytoplasm)
   Genes: BR77_RS07045 and BR77_RS07040

11. phosphoribosylaminoimidazolesuccinocarboxamide synthase, EC 6.3.2.6
   5-amino-1-(5-phospho-D-ribosyl)imidazole-4-carboxylate + L-aspartate + ATP => (S)-2-[5-Amino-1-(5-phospho-D-ribosyl)imidazole-4-carboxamido]succinate + ADP + H+ + phosphate  (cytoplasm)
   Genes: BR77_RS15330

Subsystem: Purine synthesis